One subsystem of Path2Models BMID000000140276, a genome-scale metabolic model of Parabacteroides distasonis (strain ATCC 8503 / DSM 20701 / NCTC 11152): 2 reactions and 6 genes.
The model assigns no subsystems; reactions are grouped by the KEGG pathway of their KEGG reaction, so a group may be only a fragment of its pathway. Arrows are two-way because the pipeline did not curate directions.

reaction | equation | compartment | EC | gene rule | PMID
Chloroacetic acid halidohydrolase | H(+) + glycolate + Cl(-) ⇌ chloroacetate + H2O | intracellular | 3.8.1.10, 3.8.1.2, 3.8.1.3, 3.8.1.9 | MetaCyc_GCNH_508_MONOMER or MetaCyc_GCNH_1131_MONOMER or MetaCyc_GCNH_1132_MONOMER or MetaCyc_GCNH_1640_MONOMER or MetaCyc_GCNH_3407_MONOMER | -
2,5-dichloro-2,5-cyclohexadiene-1,4-diol:NAD+ oxidoreductase | H(+) + NADH(2-) + 2,5-dichloro-p-quinol ⇌ 2,5-dichloro-2,5-cyclohexadiene-1,4-diol + NAD(+) | intracellular | 1.1.1.-, 1.3.1.- | MetaCyc_GCNH_2768_MONOMER | -

Subsystem: Chlorocyclohexane and chlorobenzene degradation